One subsystem of Generic genome-scale metabolic model of Homo sapiens (jyryu3161/troppo), a genome-scale metabolic model of Homo sapiens: 60 reactions and 7 genes.

1. HMR_0154, EC 3.1.2.2
   H2O + propanoyl-CoA -> CoA + H+ + propanoate  (cytosol)
   Genes: ACOT7 or ACOT2 or ACOT9 or BAAT or ACOT4 or ACOT1 or ACOT6
   Evidence: PMID 11013297, 11013297

2. HMR_0189, EC 3.1.2.2
   H2O + lauroyl-CoA -> CoA + H+ + lauric acid  (cytosol)
   Genes: ACOT7 or ACOT2 or BAAT or ACOT4 or ACOT1 or ACOT6

3. Palmitoyl Coenzyme A Hydrolase, EC 3.1.2.2
   H2O + tridecanoyl-CoA -> CoA + H+ + tridecylic acid  (cytosol)
   Genes: ACOT7 or ACOT2 or BAAT or ACOT4 or ACOT1 or ACOT6

4. HMR_0197, EC 3.1.2.2
   H2O + myristoyl-CoA -> CoA + H+ + myristic acid  (cytosol)
   Genes: ACOT7 or ACOT2 or BAAT or ACOT4 or ACOT1 or ACOT6

5. Palmitoyl Coenzyme A Hydrolase, EC 3.1.2.2
   (9E)-tetradecenoyl-CoA + H2O -> (9E)-tetradecenoic acid + CoA + H+  (cytosol)
   Genes: ACOT7 or ACOT2 or BAAT or ACOT4 or ACOT1 or ACOT6

6. Palmitoyl Coenzyme A Hydrolase, EC 3.1.2.2
   (7Z)-tetradecenoyl-CoA + H2O -> (7Z)-tetradecenoic acid + CoA + H+  (cytosol)
   Genes: ACOT7 or ACOT2 or BAAT or ACOT4 or ACOT1 or ACOT6

7. Palmitoyl Coenzyme A Hydrolase, EC 3.1.2.2
   5-tetradecenoyl-CoA + H2O -> CoA + H+ + physeteric acid  (cytosol)
   Genes: ACOT7 or ACOT2 or BAAT or ACOT4 or ACOT1 or ACOT6

8. Palmitoyl Coenzyme A Hydrolase, EC 3.1.2.2
   H2O + pentadecanoyl-CoA -> CoA + H+ + pentadecylic acid  (cytosol)
   Genes: ACOT7 or ACOT2 or BAAT or ACOT4 or ACOT1 or ACOT6

9. HMR_0223, EC 3.1.2.2
   H2O + palmitoyl-CoA -> CoA + H+ + palmitate  (cytosol)
   Genes: ACOT7 or ACOT2 or BAAT or ACOT4 or ACOT1 or ACOT6
   KEGG R01274

10. HMR_0230, EC 3.1.2.2
   H2O + palmitoleoyl-CoA -> CoA + H+ + palmitolate  (cytosol)
   Genes: ACOT7 or ACOT2 or BAAT or ACOT4 or ACOT1 or ACOT6

11. Palmitoyl Coenzyme A Hydrolase, EC 3.1.2.2
   7-hexadecenoyl-CoA + H2O -> 7-palmitoleic acid + CoA + H+  (cytosol)
   Genes: ACOT7 or ACOT2 or BAAT or ACOT4 or ACOT1 or ACOT6

12. Palmitoyl Coenzyme A Hydrolase, EC 3.1.2.2
   H2O + heptadecanoyl-CoA -> CoA + H+ + margaric acid  (cytosol)
   Genes: ACOT7 or ACOT2 or BAAT or ACOT4 or ACOT1 or ACOT6

13. Palmitoyl Coenzyme A Hydrolase, EC 3.1.2.2
   (10Z)-heptadecenoyl-CoA + H2O -> (10Z)-heptadecenoic acid + CoA + H+  (cytosol)
   Genes: ACOT7 or ACOT2 or BAAT or ACOT4 or ACOT1 or ACOT6

14. Palmitoyl Coenzyme A Hydrolase, EC 3.1.2.2
   9-heptadecenoyl-CoA + H2O -> 9-heptadecylenic acid + CoA + H+  (cytosol)
   Genes: ACOT7 or ACOT2 or BAAT or ACOT4 or ACOT1 or ACOT6

15. HMR_0250, EC 3.1.2.2
   H2O + stearoyl-CoA -> CoA + H+ + stearate  (cytosol)
   Genes: ACOT7 or ACOT2 or BAAT or ACOT4 or ACOT1 or ACOT6
   Evidence: PMID 10092594, 9153233, 16103133, 16940157, 16103133, 16940157, 10578051, 16103133, 16940157, 16103133, 16940157, 16103133, 16940157, 16940157
   KEGG R08174; MetaNetX MNXR99133

16. Palmitoyl Coenzyme A Hydrolase, EC 3.1.2.2
   (13Z)-octadecenoyl-CoA + H2O -> (13Z)-octadecenoic acid + CoA + H+  (cytosol)
   Genes: ACOT7 or ACOT2 or BAAT or ACOT4 or ACOT1 or ACOT6

17. Palmitoyl Coenzyme A Hydrolase, EC 3.1.2.2
   cis-vaccenoyl-CoA + H2O -> cis-vaccenic acid + CoA + H+  (cytosol)
   Genes: ACOT7 or ACOT2 or BAAT or ACOT4 or ACOT1 or ACOT6

18. HMR_0264, EC 3.1.2.2
   H2O + oleoyl-CoA -> CoA + H+ + oleate  (cytosol)
   Genes: ACOT7 or ACOT2 or BAAT or ACOT4 or ACOT1 or ACOT6
   MetaNetX MNXR99134

19. Palmitoyl Coenzyme A Hydrolase, EC 3.1.2.2
   (9E)-octadecenoyl-CoA + H2O -> CoA + elaidate + H+  (cytosol)
   Genes: ACOT7 or ACOT2 or BAAT or ACOT4 or ACOT1 or ACOT6

20. Palmitoyl Coenzyme A Hydrolase, EC 3.1.2.2
   (7Z)-octadecenoyl-CoA + H2O -> (7Z)-octadecenoic acid + CoA + H+  (cytosol)
   Genes: ACOT7 or ACOT2 or BAAT or ACOT4 or ACOT1 or ACOT6

21. Palmitoyl Coenzyme A Hydrolase, EC 3.1.2.2
   (6Z,9Z)-octadecadienoyl-CoA + H2O -> (6Z,9Z)-octadecadienoic acid + CoA + H+  (cytosol)
   Genes: ACOT7 or ACOT2 or BAAT or ACOT4 or ACOT1 or ACOT6

22. Palmitoyl Coenzyme A Hydrolase, EC 3.1.2.2
   H2O + nonadecanoyl-CoA -> CoA + H+ + nonadecylic acid  (cytosol)
   Genes: ACOT7 or ACOT2 or BAAT or ACOT4 or ACOT1 or ACOT6

23. HMR_0284, EC 3.1.2.2
   eicosanoyl-CoA + H2O -> CoA + eicosanoate + H+  (cytosol)
   Genes: ACOT7 or ACOT2 or BAAT or ACOT4 or ACOT1 or ACOT6
   Evidence: PMID 10092594, 9153233, 16103133, 16940157, 16103133, 16940157, 10578051, 16103133, 16940157, 16103133, 16940157, 16103133, 16940157, 16940157
   KEGG R08175; MetaNetX MNXR103462

24. Palmitoyl Coenzyme A Hydrolase, EC 3.1.2.2
   (13Z)-eicosenoyl-CoA + H2O -> (13Z)-eicosenoic acid + CoA + H+  (cytosol)
   Genes: ACOT7 or ACOT2 or BAAT or ACOT4 or ACOT1 or ACOT6

25. HMR_0294, EC 3.1.2.2
   (11Z)-eicosenoyl-CoA + H2O -> cis-gondoic acid + CoA + H+  (cytosol)
   Genes: ACOT7 or ACOT2 or BAAT or ACOT4 or ACOT1 or ACOT6
   KEGG R08186; MetaNetX MNXR103844

26. Palmitoyl Coenzyme A Hydrolase, EC 3.1.2.2
   9-eicosenoyl-CoA + H2O -> 9-eicosenoic acid + CoA + H+  (cytosol)
   Genes: ACOT7 or ACOT2 or BAAT or ACOT4 or ACOT1 or ACOT6

27. Palmitoyl Coenzyme A Hydrolase, EC 3.1.2.2
   (8Z,11Z)-eicosadienoyl-CoA + H2O -> 8,11-eicosadienoic acid + CoA + H+  (cytosol)
   Genes: ACOT7 or ACOT2 or BAAT or ACOT4 or ACOT1 or ACOT6

28. Palmitoyl Coenzyme A Hydrolase, EC 3.1.2.2
   (5Z,8Z,11Z)-eicosatrienoyl-CoA + H2O -> CoA + H+ + mead acid  (cytosol)
   Genes: ACOT7 or ACOT2 or BAAT or ACOT4 or ACOT1 or ACOT6

29. Palmitoyl Coenzyme A Hydrolase, EC 3.1.2.2
   H2O + heneicosanoyl-CoA -> CoA + H+ + henicosanoic acid  (cytosol)
   Genes: ACOT7 or ACOT2 or BAAT or ACOT4 or ACOT1 or ACOT6

30. HMR_0314, EC 3.1.2.2
   docosanoyl-CoA + H2O -> behenic acid + CoA + H+  (cytosol)
   Genes: ACOT7 or ACOT2 or BAAT or ACOT4 or ACOT1 or ACOT6
   Evidence: PMID 10092594, 9153233, 16103133, 16940157, 16103133, 16940157, 10578051, 16103133, 16940157, 16103133, 16940157, 16103133, 16940157, 16940157
   KEGG R08184; MetaNetX MNXR103463

31. HMR_0320, EC 3.1.2.2
   (13Z)-docosenoyl-CoA + H2O -> cis-erucic acid + CoA + H+  (cytosol)
   Genes: ACOT7 or ACOT2 or BAAT or ACOT4 or ACOT1 or ACOT6
   KEGG R08187; MetaNetX MNXR103845

32. Palmitoyl Coenzyme A Hydrolase, EC 3.1.2.2
   (11Z)-docosenoyl-CoA + H2O -> cis-cetoleic acid + CoA + H+  (cytosol)
   Genes: ACOT7 or ACOT2 or BAAT or ACOT4 or ACOT1 or ACOT6

33. Palmitoyl Coenzyme A Hydrolase, EC 3.1.2.2
   H2O + tricosanoyl-CoA -> CoA + H+ + tricosanoic acid  (cytosol)
   Genes: ACOT7 or ACOT2 or BAAT or ACOT4 or ACOT1 or ACOT6

34. HMR_0332, EC 3.1.2.2
   H2O + tetracosanoyl-CoA -> CoA + H+ + lignocerate  (cytosol)
   Genes: ACOT7 or ACOT2 or BAAT or ACOT4 or ACOT1 or ACOT6
   Evidence: PMID 10092594, 9153233, 16103133, 16940157, 16103133, 16940157, 10578051, 16103133, 16940157, 16103133, 16940157, 16103133, 16940157, 16940157
   KEGG R08185; MetaNetX MNXR103464, MNXR111757

35. HMR_0338, EC 3.1.2.2
   (15Z)-tetracosenoyl-CoA + H2O -> CoA + H+ + nervonic acid  (cytosol)
   Genes: ACOT7 or ACOT2 or BAAT or ACOT4 or ACOT1 or ACOT6
   KEGG R08188; MetaNetX MNXR103843

36. HMR_0342, EC 3.1.2.2
   H2O + hexacosanoyl-CoA -> cerotic acid + CoA + H+  (cytosol)
   Genes: ACOT7 or ACOT2 or BAAT or ACOT4 or ACOT1 or ACOT6

37. Palmitoyl Coenzyme A Hydrolase, EC 3.1.2.2
   H2O + hexacosenoyl-CoA -> CoA + H+ + ximenic acid  (cytosol)
   Genes: ACOT7 or ACOT2 or BAAT or ACOT4 or ACOT1 or ACOT6

38. HMR_0350, EC 3.1.2.2
   H2O + linolenoyl-CoA -> CoA + H+ + linolenate  (cytosol)
   Genes: ACOT7 or ACOT2 or BAAT or ACOT4 or ACOT1 or ACOT6
   KEGG R08178

39. Palmitoyl Coenzyme A Hydrolase, EC 3.1.2.2
   (6Z,9Z,12Z,15Z)-octadecatetraenoyl-CoA + H2O -> CoA + H+ + stearidonic acid  (cytosol)
   Genes: ACOT7 or ACOT2 or BAAT or ACOT4 or ACOT1 or ACOT6

40. Palmitoyl Coenzyme A Hydrolase, EC 3.1.2.2
   (8Z,11Z,14Z,17Z)-eicosatetraenoyl-CoA + H2O -> CoA + H+ + omega-3-arachidonic acid  (cytosol)
   Genes: ACOT7 or ACOT2 or BAAT or ACOT4 or ACOT1 or ACOT6

41. Palmitoyl Coenzyme A Hydrolase, EC 3.1.2.2
   (5Z,8Z,11Z,14Z,17Z)-eicosapentaenoyl-CoA + H2O -> CoA + EPA + H+  (cytosol)
   Genes: ACOT7 or ACOT2 or BAAT or ACOT4 or ACOT1 or ACOT6
   KEGG R08179

42. Palmitoyl Coenzyme A Hydrolase, EC 3.1.2.2
   (7Z,10Z,13Z,16Z,19Z)-docosapentaenoyl-CoA + H2O -> CoA + DPA + H+  (cytosol)
   Genes: ACOT7 or ACOT2 or BAAT or ACOT4 or ACOT1 or ACOT6
   KEGG R08189

43. Palmitoyl Coenzyme A Hydrolase, EC 3.1.2.2
   (9Z,12Z,15Z,18Z,21Z)-tetracosapentaenoyl-CoA + H2O -> (9Z,12Z,15Z,18Z,21Z)-TPA + CoA + H+  (cytosol)
   Genes: ACOT7 or ACOT2 or BAAT or ACOT4 or ACOT1 or ACOT6

44. Palmitoyl Coenzyme A Hydrolase, EC 3.1.2.2
   (6Z,9Z,12Z,15Z,18Z,21Z)-tetracosahexaenoyl-CoA + H2O -> (6Z,9Z,12Z,15Z,18Z,21Z)-THA + CoA + H+  (cytosol)
   Genes: ACOT7 or ACOT2 or BAAT or ACOT4 or ACOT1 or ACOT6

45. Palmitoyl Coenzyme A Hydrolase, EC 3.1.2.2
   (4Z,7Z,10Z,13Z,16Z,19Z)-docosahexaenoyl-CoA + H2O -> CoA + DHA + H+  (cytosol)
   Genes: ACOT7 or ACOT2 or BAAT or ACOT4 or ACOT1 or ACOT6
   KEGG R08180

46. Palmitoyl Coenzyme A Hydrolase, EC 3.1.2.2
   (11Z,14Z,17Z)-eicosatrienoyl-CoA + H2O -> (11Z,14Z,17Z)-eicosatrienoic acid + CoA + H+  (cytosol)
   Genes: ACOT7 or ACOT2 or BAAT or ACOT4 or ACOT1 or ACOT6
   KEGG R08192

47. Palmitoyl Coenzyme A Hydrolase, EC 3.1.2.2
   13,16,19-docosatrienoyl-CoA + H2O -> 13,16,19-docosatrienoic acid + CoA + H+  (cytosol)
   Genes: ACOT7 or ACOT2 or BAAT or ACOT4 or ACOT1 or ACOT6

48. Palmitoyl Coenzyme A Hydrolase, EC 3.1.2.2
   10,13,16,19-docosatetraenoyl-CoA + H2O -> 10,13,16,19-docosatetraenoic acid + CoA + H+  (cytosol)
   Genes: ACOT7 or ACOT2 or BAAT or ACOT4 or ACOT1 or ACOT6

49. Palmitoyl Coenzyme A Hydrolase, EC 3.1.2.2
   12,15,18,21-tetracosatetraenoyl-CoA + H2O -> 12,15,18,21-tetracosatetraenoic acid + CoA + H+  (cytosol)
   Genes: ACOT7 or ACOT2 or BAAT or ACOT4 or ACOT1 or ACOT6

50. HMR_0398, EC 3.1.2.2
   H2O + linoleoyl-CoA -> CoA + H+ + linoleate  (cytosol)
   Genes: ACOT7 or ACOT2 or BAAT or ACOT4 or ACOT1 or ACOT6
   KEGG R08177

51. HMR_0402, EC 3.1.2.2
   gamma-linolenoyl-CoA + H2O -> CoA + gamma-linolenate + H+  (cytosol)
   Genes: ACOT7 or ACOT2 or BAAT or ACOT4 or ACOT1 or ACOT6
   KEGG R08181

52. Palmitoyl Coenzyme A Hydrolase, EC 3.1.2.2
   dihomo-gamma-linolenoyl-CoA + H2O -> CoA + dihomo-gamma-linolenate + H+  (cytosol)
   Genes: ACOT7 or ACOT2 or BAAT or ACOT4 or ACOT1 or ACOT6
   KEGG R08182

53. Palmitoyl Coenzyme A Hydrolase, EC 3.1.2.2
   arachidonyl-CoA + H2O -> arachidonate + CoA + H+  (cytosol)
   Genes: ACOT7 or ACOT2 or BAAT or ACOT4 or ACOT1 or ACOT6
   KEGG R08183

54. Palmitoyl Coenzyme A Hydrolase, EC 3.1.2.2
   (7Z,10Z,13Z,16Z)-docosatetraenoyl-CoA + H2O -> adrenic acid + CoA + H+  (cytosol)
   Genes: ACOT7 or ACOT2 or BAAT or ACOT4 or ACOT1 or ACOT6
   KEGG R08191

55. Palmitoyl Coenzyme A Hydrolase, EC 3.1.2.2
   (9Z,12Z,15Z,18Z)-tetracosatetraenoyl-CoA + H2O -> (9Z,12Z,15Z,18Z)-TTA + CoA + H+  (cytosol)
   Genes: ACOT7 or ACOT2 or BAAT or ACOT4 or ACOT1 or ACOT6

56. Palmitoyl Coenzyme A Hydrolase, EC 3.1.2.2
   (6Z,9Z,12Z,15Z,18Z)-tetracosapentaenoyl-CoA + H2O -> (6Z,9Z,12Z,15Z,18Z)-TPA + CoA + H+  (cytosol)
   Genes: ACOT7 or ACOT2 or BAAT or ACOT4 or ACOT1 or ACOT6

57. Palmitoyl Coenzyme A Hydrolase, EC 3.1.2.2
   (4Z,7Z,10Z,13Z,16Z)-docosapentaenoyl-CoA + H2O -> (4Z,7Z,10Z,13Z,16Z)-DPA + CoA + H+  (cytosol)
   Genes: ACOT7 or ACOT2 or BAAT or ACOT4 or ACOT1 or ACOT6

58. Palmitoyl Coenzyme A Hydrolase, EC 3.1.2.2
   (11Z,14Z)-eicosadienoyl-CoA + H2O -> (11Z,14Z)-eicosadienoic acid + CoA + H+  (cytosol)
   Genes: ACOT7 or ACOT2 or BAAT or ACOT4 or ACOT1 or ACOT6
   KEGG R08190

59. Palmitoyl Coenzyme A Hydrolase, EC 3.1.2.2
   (13Z,16Z)-docosadienoyl-CoA + H2O -> (13Z,16Z)-docosadienoic acid + CoA + H+  (cytosol)
   Genes: ACOT7 or ACOT2 or BAAT or ACOT4 or ACOT1 or ACOT6
   KEGG R08273

60. Palmitoyl Coenzyme A Hydrolase, EC 3.1.2.2
   10,13,16-docosatrienoyl-CoA + H2O -> 10,13,16-docosatriynoic acid + CoA + H+  (cytosol)
   Genes: ACOT7 or ACOT2 or BAAT or ACOT4 or ACOT1 or ACOT6

Subsystem: Acyl-CoA hydrolysis